A KEGG organism pathway
Organism: Xanthomonas citri pv. citri NT17 (Prokaryotes > Bacteria > other Gammaproteobacteria > Xanthomonas)
Derived from the reference map by orthology, which does not show that the pathway is active here.

[Reaction sequence 1]
Step 1: beta-D-Glucose 6-phosphate => D-Glucono-1,5-lactone 6-phosphate. beta-D-Glucose 6-phosphate + NADP+ <=> D-Glucono-1,5-lactone 6-phosphate + NADPH + H+ (R02736, EC 1.1.1.363, 1.1.1.49). Catalysed by glucose-6-phosphate 1-dehydrogenase: J169_02227, J169_04256. Alternatively: beta-D-Glucose 6-phosphate + NAD+ <=> D-Glucono-1,5-lactone 6-phosphate + NADH + H+ (R10907, EC 1.1.1.363). Catalysed by glucose-6-phosphate 1-dehydrogenase: J169_02227, J169_04256.
Step 2: D-Glucono-1,5-lactone 6-phosphate => 6-Phospho-D-gluconate. D-Glucono-1,5-lactone 6-phosphate + H2O <=> 6-Phospho-D-gluconate (R02035, EC 3.1.1.31). Catalysed by 6-phosphogluconolactonase: J169_02225.
Step 3: 6-Phospho-D-gluconate => D-Ribulose 5-phosphate. 6-Phospho-D-gluconate + NADP+ <=> D-Ribulose 5-phosphate + CO2 + NADPH + H+ (R01528, EC 1.1.1.44). Catalysed by 6-phosphogluconate dehydrogenase: J169_00797. Alternatively: 6-Phospho-D-gluconate + NAD+ <=> D-Ribulose 5-phosphate + CO2 + NADH + H+ (R10221, EC 1.1.1.343). Catalysed by 6-phosphogluconate dehydrogenase: J169_00797.
Step 4: D-Ribulose 5-phosphate <=> D-Xylulose 5-phosphate (R01529, EC 5.1.3.1). Catalysed by ribulose-phosphate 3-epimerase: J169_00592.
Step 5: From the product of step 3: D-Ribulose 5-phosphate <=> D-Ribose 5-phosphate. D-Ribose 5-phosphate <=> D-Ribulose 5-phosphate (R01056, EC 5.3.1.6). Catalysed by ribose 5-phosphate isomerase A: J169_03595; ribose 5-phosphate isomerase B: J169_00282.
Step 6: D-Ribose 5-phosphate + D-Xylulose 5-phosphate <=> Sedoheptulose 7-phosphate + D-Glyceraldehyde 3-phosphate. Sedoheptulose 7-phosphate + D-Glyceraldehyde 3-phosphate <=> D-Ribose 5-phosphate + D-Xylulose 5-phosphate (R01641, EC 2.2.1.1). Catalysed by transketolase: J169_03554.
Step 7: Sedoheptulose 7-phosphate + D-Glyceraldehyde 3-phosphate <=> D-Erythrose 4-phosphate + D-Fructose 6-phosphate (R08575, EC 2.2.1.2). Catalysed by transaldolase: J169_01025.
Step 8: D-Erythrose 4-phosphate + D-Xylulose 5-phosphate <=> D-Fructose 6-phosphate + D-Glyceraldehyde 3-phosphate. D-Fructose 6-phosphate + D-Glyceraldehyde 3-phosphate <=> D-Erythrose 4-phosphate + D-Xylulose 5-phosphate (R01067, EC 2.2.1.1). Catalysed by transketolase: J169_03554.
Step 9: D-Fructose 6-phosphate <=> alpha-D-Glucose 6-phosphate. alpha-D-Glucose 6-phosphate <=> D-Fructose 6-phosphate (R13199, EC 5.3.1.9). Catalysed by glucose-6-phosphate isomerase: J169_01942.
Step 10: alpha-D-Glucose 6-phosphate <=> beta-D-Glucose 6-phosphate (R02739, EC 5.3.1.9). Catalysed by glucose-6-phosphate isomerase: J169_01942.

[Reaction sequence 2]
Step 1: alpha-D-Glucose => alpha-D-Glucose 6-phosphate. ATP + alpha-D-Glucose <=> ADP + alpha-D-Glucose 6-phosphate (R01786, EC 2.7.1.2). Catalysed by glucokinase: J169_02226, J169_03254, J169_03300.
Step 2: alpha-D-Glucose 6-phosphate <=> D-Fructose 6-phosphate. Reaction R13199 (J169_01942), as in step 9 of reaction sequence 1.
Step 3: D-Fructose 6-phosphate => D-Fructose 1,6-bisphosphate. ATP + D-Fructose 6-phosphate <=> ADP + D-Fructose 1,6-bisphosphate (R00756, EC 2.7.1.11). Catalysed by ATP-dependent phosphofructokinase / diphosphate-dependent phosphofructokinase: J169_03620.
Step 4: D-Fructose 1,6-bisphosphate <=> Glycerone phosphate + D-Glyceraldehyde 3-phosphate (R01068, EC 4.1.2.13). Catalysed by fructose-bisphosphate aldolase, class I: J169_03526.
Step 5: Glycerone phosphate <=> D-Glyceraldehyde 3-phosphate. D-Glyceraldehyde 3-phosphate <=> Glycerone phosphate (R01015, EC 5.3.1.1). Catalysed by triosephosphate isomerase (TIM): J169_02885.
Step 6: D-Glyceraldehyde 3-phosphate <=> 3-Phospho-D-glyceroyl phosphate. D-Glyceraldehyde 3-phosphate + Orthophosphate + NAD+ <=> 3-Phospho-D-glyceroyl phosphate + NADH + H+ (R01061, EC 1.2.1.12). Catalysed by glyceraldehyde 3-phosphate dehydrogenase (phosphorylating): J169_03534.
Step 7: 3-Phospho-D-glyceroyl phosphate <=> 3-Phospho-D-glycerate. ATP + 3-Phospho-D-glycerate <=> ADP + 3-Phospho-D-glyceroyl phosphate (R01512, EC 2.7.2.3). Catalysed by phosphoglycerate kinase: J169_03529.
Step 8: 3-Phospho-D-glycerate <=> 2-Phospho-D-glycerate. 2-Phospho-D-glycerate <=> 3-Phospho-D-glycerate (R01518, EC 5.4.2.11). Catalysed by 2,3-bisphosphoglycerate-dependent phosphoglycerate mutase: J169_03055.
Step 9: 2-Phospho-D-glycerate <=> Phosphoenolpyruvate. 2-Phospho-D-glycerate <=> Phosphoenolpyruvate + H2O (R00658, EC 4.2.1.11). Catalysed by enolase 1/2/3: J169_01870.
Step 10: Phosphoenolpyruvate => Pyruvate. ATP + Pyruvate <=> ADP + Phosphoenolpyruvate (R00200, EC 2.7.1.40). Catalysed by pyruvate kinase: J169_03527.

[Reaction sequence 3]
Step 1: Acetyl-CoA + Oxaloacetate <=> Citrate. Citrate + CoA <=> Acetyl-CoA + H2O + Oxaloacetate (R00351, EC 2.3.3.1, 2.3.3.5). Catalysed by citrate synthase: J169_03571; 2-methylcitrate synthase: J169_01268.
Step 2: Citrate => Isocitrate. Citrate <=> cis-Aconitate + H2O (R01325, EC 4.2.1.3). Catalysed by aconitate hydratase: J169_02035; aconitate hydratase 2 / 2-methylisocitrate dehydratase: J169_02038. Then: Isocitrate <=> cis-Aconitate + H2O (R01900, EC 4.2.1.3). Catalysed by aconitate hydratase: J169_02035; aconitate hydratase 2 / 2-methylisocitrate dehydratase: J169_02038. Alternatively: Citrate <=> Isocitrate (R01324, EC 4.2.1.3). Catalysed by aconitate hydratase: J169_02035; aconitate hydratase 2 / 2-methylisocitrate dehydratase: J169_02038.
Step 3: Isocitrate => 2-Oxoglutarate. Isocitrate + NADP+ <=> Oxalosuccinate + NADPH + H+ (R01899, EC 1.1.1.42). Catalysed by isocitrate dehydrogenase: J169_04010. Then: Oxalosuccinate <=> 2-Oxoglutarate + CO2 (R00268, EC 1.1.1.42). Catalysed by isocitrate dehydrogenase: J169_04010. Alternatively: Isocitrate + NADP+ <=> 2-Oxoglutarate + CO2 + NADPH + H+ (R00267, EC 1.1.1.42). Catalysed by isocitrate dehydrogenase: J169_04010. Alternatively: Isocitrate + NAD+ <=> 2-Oxoglutarate + CO2 + NADH + H+ (R00709, EC 1.1.1.41). Catalysed by isocitrate dehydrogenase (NAD+): J169_01169.
Step 4: 2-Oxoglutarate + Enzyme N6-(lipoyl)lysine => [Dihydrolipoyllysine-residue succinyltransferase] S-succinyldihydrolipoyllysine. 2-Oxoglutarate + Thiamin diphosphate <=> 3-Carboxy-1-hydroxypropyl-ThPP + CO2 (R00621, EC 1.2.4.2). Catalysed by 2-oxoglutarate dehydrogenase E1 component: J169_01684. Then: 3-Carboxy-1-hydroxypropyl-ThPP + Enzyme N6-(lipoyl)lysine <=> [Dihydrolipoyllysine-residue succinyltransferase] S-succinyldihydrolipoyllysine + Thiamin diphosphate (R03316, EC 1.2.4.2). Catalysed by 2-oxoglutarate dehydrogenase E1 component: J169_01684. Alternatively: 2-Oxoglutarate + Enzyme N6-(lipoyl)lysine <=> [Dihydrolipoyllysine-residue succinyltransferase] S-succinyldihydrolipoyllysine + CO2 (R01700, EC 1.2.4.2). Catalysed by 2-oxoglutarate dehydrogenase E1 component: J169_01684.
Step 5: [Dihydrolipoyllysine-residue succinyltransferase] S-succinyldihydrolipoyllysine => Succinyl-CoA + Enzyme N6-(dihydrolipoyl)lysine. Succinyl-CoA + Enzyme N6-(dihydrolipoyl)lysine <=> CoA + [Dihydrolipoyllysine-residue succinyltransferase] S-succinyldihydrolipoyllysine (R02570, EC 2.3.1.61). Catalysed by 2-oxoglutarate dehydrogenase E2 component (dihydrolipoamide succinyltransferase): J169_01683.
Step 6: Enzyme N6-(dihydrolipoyl)lysine => Enzyme N6-(lipoyl)lysine. Enzyme N6-(dihydrolipoyl)lysine + NAD+ <=> Enzyme N6-(lipoyl)lysine + NADH + H+ (R07618, EC 1.8.1.4). Catalysed by dihydrolipoyl dehydrogenase: J169_01682, J169_03841.
Step 7: Succinyl-CoA <=> Succinate. ATP + Succinate + CoA <=> ADP + Orthophosphate + Succinyl-CoA (R00405, EC 6.2.1.5). Catalysed by succinyl-CoA synthetase alpha subunit: J169_03419; succinyl-CoA synthetase beta subunit: J169_03420.
Step 8: Succinate <=> Fumarate. Quinone + Succinate <=> Hydroquinone + Fumarate (R02164, EC 1.3.5.1). Catalysed by succinate dehydrogenase flavoprotein subunit: J169_02233; succinate dehydrogenase iron-sulfur subunit: J169_02235; succinate dehydrogenase cytochrome b subunit: J169_02231; succinate dehydrogenase membrane anchor subunit: J169_02232.
Step 9: Fumarate <=> (S)-Malate. (S)-Malate <=> Fumarate + H2O (R01082, EC 4.2.1.2). Catalysed by fumarate hydratase, class I: J169_01603; fumarate hydratase, class II: J169_01691.
Step 10: (S)-Malate <=> Oxaloacetate. (S)-Malate + NAD+ <=> Oxaloacetate + NADH + H+ (R00342, EC 1.1.1.37). Catalysed by malate dehydrogenase: J169_01129.

[Reaction sequence 4]
Step 1: Oxaloacetate + Propanoyl-CoA <=> 2-Methylcitrate. 2-Methylcitrate + CoA <=> Propanoyl-CoA + Oxaloacetate + H2O (R00931, EC 2.3.3.5). Catalysed by 2-methylcitrate synthase: J169_01268.
Step 2: 2-Methylcitrate => 2-Methyl-trans-aconitate. 2-Methylcitrate <=> 2-Methyl-trans-aconitate + H2O (R11263, EC 4.2.1.117). Catalysed by 2-methylcitrate dehydratase (2-methyl-trans-aconitate forming): J169_01269.
Step 3: 2-Methyl-trans-aconitate <=> (Z)-But-2-ene-1,2,3-tricarboxylate (R11264, EC 5.3.3.-). Catalysed by 2-methylaconitate isomerase: J169_01272.
Step 4: (Z)-But-2-ene-1,2,3-tricarboxylate <=> (2S,3R)-3-Hydroxybutane-1,2,3-tricarboxylate. (2S,3R)-3-Hydroxybutane-1,2,3-tricarboxylate <=> (Z)-But-2-ene-1,2,3-tricarboxylate + H2O (R04425, EC 4.2.1.99). Catalysed by aconitate hydratase 2 / 2-methylisocitrate dehydratase: J169_02038; aconitate hydratase A / 2-methylisocitrate dehydratase: J169_02035.
Step 5: (2S,3R)-3-Hydroxybutane-1,2,3-tricarboxylate <=> Succinate. (2S,3R)-3-Hydroxybutane-1,2,3-tricarboxylate <=> Pyruvate + Succinate (R00409, EC 4.1.3.30). Catalysed by isocitrate/methylisocitrate lyase: J169_00371; methylisocitrate lyase: J169_01267.
Step 6: Succinate <=> Fumarate. Reaction R02164 (J169_02233, J169_02235, J169_02231, J169_02232), as in step 8 of reaction sequence 3.
Step 7: Fumarate <=> (S)-Malate. Reaction R01082 (J169_01603, J169_01691), as in step 9 of reaction sequence 3.
Step 8: (S)-Malate <=> Oxaloacetate. Reaction R00342 (J169_01129), as in step 10 of reaction sequence 3.

[Reaction sequence 5]
Step 1: Acetyl-CoA + Oxaloacetate <=> Citrate. Reaction R00351 (J169_03571, J169_01268), as in step 1 of reaction sequence 3.
Step 2: Citrate => cis-Aconitate. Reaction R01325 (J169_02035, J169_02038), as in step 2 of reaction sequence 3.
Step 3: cis-Aconitate => Isocitrate. Reaction R01900 (J169_02035, J169_02038), as in step 2 of reaction sequence 3.
Step 4: Isocitrate => Glyoxylate. Isocitrate <=> Succinate + Glyoxylate (R00479, EC 4.1.3.1). Catalysed by isocitrate/methylisocitrate lyase: J169_00371.
Step 5: Acetyl-CoA + Glyoxylate <=> (S)-Malate. (S)-Malate + CoA <=> Acetyl-CoA + H2O + Glyoxylate (R00472, EC 2.3.3.9). Catalysed by malate synthase: J169_00370.
Step 6: (S)-Malate <=> Oxaloacetate. Reaction R00342 (J169_01129), as in step 10 of reaction sequence 3.

[Reaction sequence 6]
Step 1: beta-D-Glucose 6-phosphate => D-Glucono-1,5-lactone 6-phosphate. Reaction R02736 (J169_02227, J169_04256), as in step 1 of reaction sequence 1.
Step 2: D-Glucono-1,5-lactone 6-phosphate => 6-Phospho-D-gluconate. Reaction R02035 (J169_02225), as in step 2 of reaction sequence 1.
Step 3: 6-Phospho-D-gluconate => 2-Dehydro-3-deoxy-6-phospho-D-gluconate. 6-Phospho-D-gluconate <=> 2-Dehydro-3-deoxy-6-phospho-D-gluconate + H2O (R02036, EC 4.2.1.12). Catalysed by phosphogluconate dehydratase: J169_02224.
Step 4: 2-Dehydro-3-deoxy-6-phospho-D-gluconate <=> D-Glyceraldehyde 3-phosphate + Pyruvate (R05605, EC 4.1.2.14). Catalysed by 2-dehydro-3-deoxyphosphogluconate aldolase / (4S)-4-hydroxy-2-oxoglutarate aldolase: J169_02223.

[Reaction sequence 7]
Step 1: Glycine + Lipoylprotein <=> [Protein]-S8-aminomethyldihydrolipoyllysine + CO2 (R03425, EC 1.4.4.2). Catalysed by glycine cleavage system P protein (glycine dehydrogenase): J169_01349.
Step 2: [Protein]-S8-aminomethyldihydrolipoyllysine + Tetrahydrofolate <=> Dihydrolipoylprotein + 5,10-Methylenetetrahydrofolate + Ammonia (R04125, EC 2.1.2.10). Catalysed by glycine cleavage system T protein (aminomethyltransferase): J169_03245.
Step 3: Dihydrolipoylprotein => Lipoylprotein. Dihydrolipoylprotein + NAD+ <=> Lipoylprotein + NADH + H+ (R03815, EC 1.8.1.4). Catalysed by dihydrolipoyl dehydrogenase: J169_01682, J169_03841.
Step 4: From the substrate of step 2: Glycine + Tetrahydrofolate => Ammonia + 5,10-Methylenetetrahydrofolate. Glycine + Tetrahydrofolate + NAD+ <=> 5,10-Methylenetetrahydrofolate + Ammonia + CO2 + NADH + H+ (R01221, EC 1.4.1.27). Catalysed by glycine cleavage system P protein (glycine dehydrogenase): J169_01349; dihydrolipoyl dehydrogenase: J169_01682, J169_03841; glycine cleavage system T protein (aminomethyltransferase): J169_03245; glycine cleavage system H protein: J169_03244.

[Reaction sequence 8 (genes listed for only part of it)]
Step 1: CO2 + D-Ribulose 1,5-bisphosphate => 3-Phospho-D-glycerate. Reaction R00024. No gene is listed for this step.
Step 2: 3-Phospho-D-glycerate <=> 3-Phospho-D-glyceroyl phosphate. Reaction R01512 (J169_03529), as in step 7 of reaction sequence 2.
Step 3: 3-Phospho-D-glyceroyl phosphate <=> D-Glyceraldehyde 3-phosphate. Reaction R01061 (J169_03534), as in step 6 of reaction sequence 2.
Step 4: D-Glyceraldehyde 3-phosphate <=> Glycerone phosphate. Reaction R01015 (J169_02885), as in step 5 of reaction sequence 2.
Step 5: D-Glyceraldehyde 3-phosphate + Glycerone phosphate <=> D-Fructose 1,6-bisphosphate. Reaction R01068 (J169_03526), as in step 4 of reaction sequence 2.
Step 6: D-Fructose 1,6-bisphosphate => D-Fructose 6-phosphate. D-Fructose 1,6-bisphosphate + H2O <=> D-Fructose 6-phosphate + Orthophosphate (R00762, EC 3.1.3.11). Catalysed by fructose-1,6-bisphosphatase I: J169_00234.
Step 7: D-Fructose 6-phosphate + D-Glyceraldehyde 3-phosphate <=> D-Erythrose 4-phosphate + D-Xylulose 5-phosphate. Reaction R01067 (J169_03554), as in step 8 of reaction sequence 1.
Step 8: D-Erythrose 4-phosphate + Glycerone phosphate => Sedoheptulose 1,7-bisphosphate. Sedoheptulose 1,7-bisphosphate <=> Glycerone phosphate + D-Erythrose 4-phosphate (R01829, EC 4.1.2.13). Catalysed by fructose-bisphosphate aldolase, class I: J169_03526.
Step 9: From the product of step 7: D-Erythrose 4-phosphate + D-Fructose 6-phosphate <=> Sedoheptulose 7-phosphate + D-Glyceraldehyde 3-phosphate. Reaction R08575 (J169_01025), as in step 7 of reaction sequence 1.
Step 10: From the product of step 8: Sedoheptulose 1,7-bisphosphate => Sedoheptulose 7-phosphate. Reaction R01845. No gene is listed for this step.
Step 11: Sedoheptulose 7-phosphate + D-Glyceraldehyde 3-phosphate <=> D-Ribose 5-phosphate + D-Xylulose 5-phosphate. Reaction R01641 (J169_03554), as in step 6 of reaction sequence 1.
Step 12: D-Ribose 5-phosphate <=> D-Ribulose 5-phosphate. Reaction R01056 (J169_03595, J169_00282), as in step 5 of reaction sequence 1.
Step 13: From the product of step 11: D-Xylulose 5-phosphate <=> D-Ribulose 5-phosphate. Reaction R01529 (J169_00592), as in step 4 of reaction sequence 1.
Step 14: D-Ribulose 5-phosphate => D-Ribulose 1,5-bisphosphate. Reaction R01523. No gene is listed for this step.

[Reaction sequence 9 (genes listed for only part of it)]
Step 1: 3-Phospho-D-glycerate => 3-Phosphonooxypyruvate. 3-Phospho-D-glycerate + NAD+ <=> 3-Phosphonooxypyruvate + NADH + H+ (R01513, EC 1.1.1.95). Catalysed by D-3-phosphoglycerate dehydrogenase / 2-oxoglutarate reductase: J169_00131, J169_01997.
Step 2: 3-Phosphonooxypyruvate => O-Phospho-L-serine. O-Phospho-L-serine + 2-Oxoglutarate <=> 3-Phosphonooxypyruvate + L-Glutamate (R04173, EC 2.6.1.52). Catalysed by phosphoserine aminotransferase: J169_01798.
Step 3: O-Phospho-L-serine => L-Serine. Reaction R00582. No gene is listed for this step.

[Reaction sequence 10 (genes listed for only part of it)]
Step 1: Phosphoenolpyruvate => Oxaloacetate. Orthophosphate + Oxaloacetate <=> H2O + Phosphoenolpyruvate + CO2 (R00345, EC 4.1.1.31). Catalysed by phosphoenolpyruvate carboxylase: J169_00929.
Step 2: Oxaloacetate <=> (S)-Malate. Reaction R00343. No gene is listed for this step.
Step 3: (S)-Malate <=> Pyruvate + CO2. (S)-Malate + NADP+ <=> Pyruvate + CO2 + NADPH + H+ (R00216, EC 1.1.1.40). Catalysed by malate dehydrogenase (oxaloacetate-decarboxylating)(NADP+): J169_03653.
Step 4: Pyruvate => Phosphoenolpyruvate. Reaction R00206. No gene is listed for this step.

[Further reactions]
- Acetyl-CoA => Malonyl-CoA. ATP + Acetyl-CoA + HCO3- <=> ADP + Orthophosphate + Malonyl-CoA (R00742, EC 6.4.1.2). Catalysed by acetyl-CoA carboxylase, biotin carboxylase subunit: J169_00647; acetyl-CoA carboxylase carboxyl transferase subunit alpha: J169_01547; acetyl-CoA carboxylase carboxyl transferase subunit beta: J169_02893; acetyl-CoA carboxylase biotin carboxyl carrier protein: J169_00649.
- 3-Hydroxypropionyl-CoA => Propenoyl-CoA. 3-Hydroxypropionyl-CoA <=> Propenoyl-CoA + H2O (R03045, EC 4.2.1.17). Catalysed by 3-hydroxyacyl-CoA dehydrogenase / enoyl-CoA hydratase / 3-hydroxybutyryl-CoA epimerase: J169_01458.
- Crotonoyl-CoA <=> (S)-3-Hydroxybutanoyl-CoA. (S)-3-Hydroxybutanoyl-CoA <=> Crotonoyl-CoA + H2O (R03026, EC 4.2.1.150, 4.2.1.17). Catalysed by short-chain-enoyl-CoA hydratase: J169_01733; 3-hydroxyacyl-CoA dehydrogenase / enoyl-CoA hydratase / 3-hydroxybutyryl-CoA epimerase: J169_01458.
- (S)-3-Hydroxybutanoyl-CoA <=> Acetoacetyl-CoA. (S)-3-Hydroxybutanoyl-CoA + NAD+ <=> Acetoacetyl-CoA + NADH + H+ (R01975, EC 1.1.1.35). Catalysed by 3-hydroxyacyl-CoA dehydrogenase / enoyl-CoA hydratase / 3-hydroxybutyryl-CoA epimerase: J169_01458; 3-hydroxyacyl-CoA dehydrogenase: J169_02169.
- Acetoacetyl-CoA <=> Acetyl-CoA. 2 Acetyl-CoA <=> CoA + Acetoacetyl-CoA (R00238, EC 2.3.1.9). Catalysed by acetyl-CoA C-acetyltransferase: J169_00326, J169_01489.
- Pyruvate => Phosphoenolpyruvate. ATP + Pyruvate + H2O <=> AMP + Phosphoenolpyruvate + Orthophosphate (R00199, EC 2.7.9.2). Catalysed by pyruvate, water dikinase: J169_02197.
- Acetoacetyl-CoA <=> (R)-3-Hydroxybutanoyl-CoA. (R)-3-Hydroxybutanoyl-CoA + NADP+ <=> Acetoacetyl-CoA + NADPH + H+ (R01977, EC 1.1.1.36). Catalysed by acetoacetyl-CoA reductase: J169_02570, J169_03671.
- Hydrogen peroxide => Oxygen. 2 Hydrogen peroxide <=> Oxygen + 2 H2O (R00009, EC 1.11.1.6). Catalysed by catalase: J169_01346, J169_04165, J169_04205.
- Glycine => L-Serine. 5,10-Methylenetetrahydrofolate + Glycine + H2O <=> Tetrahydrofolate + L-Serine (R00945, EC 2.1.2.1). Catalysed by glycine hydroxymethyltransferase: J169_00862.
- Acetate => Acetyl-CoA. ATP + Acetate + CoA <=> AMP + Diphosphate + Acetyl-CoA (R00235, EC 6.2.1.1). Catalysed by acetyl-CoA synthetase: J169_04356.
- 10-Formyltetrahydrofolate => 5,10-Methenyltetrahydrofolate. 5,10-Methenyltetrahydrofolate + H2O <=> 10-Formyltetrahydrofolate + H+ (R01655, EC 3.5.4.9). Catalysed by methylenetetrahydrofolate dehydrogenase (NADP+) / methenyltetrahydrofolate cyclohydrolase: J169_02458.
- 5,10-Methenyltetrahydrofolate => 5,10-Methylenetetrahydrofolate. 5,10-Methylenetetrahydrofolate + NADP+ <=> 5,10-Methenyltetrahydrofolate + NADPH (R01220, EC 1.5.1.5). Catalysed by methylenetetrahydrofolate dehydrogenase (NADP+) / methenyltetrahydrofolate cyclohydrolase: J169_02458.
- 5,10-Methylenetetrahydrofolate => 5-Methyltetrahydrofolate. 5-Methyltetrahydrofolate + NAD+ <=> 5,10-Methylenetetrahydrofolate + NADH + H+ (R07168, EC 1.5.1.54). Catalysed by methylenetetrahydrofolate reductase (NADH): J169_00446, J169_00912.
- 3-Oxopropanoate => Acetyl-CoA. 3-Oxopropanoate + CoA + NAD+ <=> Acetyl-CoA + CO2 + NADH + H+ (R00705, EC 1.2.1.18, 1.2.1.27). Catalysed by malonate-semialdehyde dehydrogenase (acetylating) / methylmalonate-semialdehyde dehydrogenase: J169_01452.
- 3-Oxopropanoate => Acetyl-CoA. 3-Oxopropanoate + CoA + NADP+ <=> Acetyl-CoA + CO2 + NADPH + H+ (R00706, EC 1.2.1.18). Catalysed by malonate-semialdehyde dehydrogenase (acetylating) / methylmalonate-semialdehyde dehydrogenase: J169_01452.
- 2-Dehydro-3-deoxy-D-gluconate => 2-Dehydro-3-deoxy-6-phospho-D-gluconate. ATP + 2-Dehydro-3-deoxy-D-gluconate <=> ADP + 2-Dehydro-3-deoxy-6-phospho-D-gluconate (R01541, EC 2.7.1.45). Catalysed by 2-dehydro-3-deoxygluconokinase: J169_00254.
- O-Acetyl-L-serine + Hydrogen sulfide => L-Cysteine. O-Acetyl-L-serine + Hydrogen sulfide <=> L-Cysteine + Acetate (R00897, EC 2.5.1.47). Catalysed by cysteine synthase: J169_03523, J169_03810.
- D-Ribose 5-phosphate <=> 5-Phospho-alpha-D-ribose 1-diphosphate. ATP + D-Ribose 5-phosphate <=> AMP + 5-Phospho-alpha-D-ribose 1-diphosphate (R01049, EC 2.7.6.1). Catalysed by ribose-phosphate pyrophosphokinase: J169_01072.
- Pyruvate => Acetyl-CoA. Pyruvate + CoA + NAD+ <=> Acetyl-CoA + CO2 + NADH + H+ (R00209, EC 1.2.1.104). Catalysed by pyruvate dehydrogenase E1 component: J169_00694; dihydrolipoyl dehydrogenase: J169_01682, J169_03841; pyruvate dehydrogenase E2 component (dihydrolipoyllysine-residue acetyltransferase): J169_03843.
- Crotonoyl-CoA => Butanoyl-CoA. Butanoyl-CoA + NAD+ <=> Crotonoyl-CoA + NADH + H+ (R01171, EC 1.3.1.44). Catalysed by enoyl-[acyl-carrier protein] reductase / trans-2-enoyl-CoA reductase (NAD+): J169_00252.
- 2-Oxoglutarate => Succinyl-CoA. 2-Oxoglutarate + CoA + NAD+ <=> Succinyl-CoA + CO2 + NADH + H+ (R08549, EC 1.2.1.105). Catalysed by 2-oxoglutarate dehydrogenase E1 component: J169_01684; dihydrolipoyl dehydrogenase: J169_01682, J169_03841; 2-oxoglutarate dehydrogenase E2 component (dihydrolipoamide succinyltransferase): J169_01683.
- alpha-D-Glucose 6-phosphate <=> beta-D-Fructose 6-phosphate (R02740, EC 5.3.1.9). Catalysed by glucose-6-phosphate isomerase: J169_01942.
- L-Serine => Ammonia + Pyruvate. L-Serine <=> Pyruvate + Ammonia (R00220, EC 4.3.1.17, 4.3.1.19). Catalysed by L-serine dehydratase: J169_03220; threonine dehydratase: J169_00497, J169_03637.
- D-Gluconic acid => 6-Phospho-D-gluconate. ATP + D-Gluconic acid <=> ADP + 6-Phospho-D-gluconate (R01737, EC 2.7.1.12). Catalysed by gluconokinase: J169_04377.
- Formaldehyde => Formate. S-Formylglutathione + H2O <=> Formate + Glutathione (R00527, EC 3.1.2.12). Catalysed by S-formylglutathione hydrolase: J169_00855.
- Formaldehyde => Formate. Glutathione + Formaldehyde <=> S-(Hydroxymethyl)glutathione (R06982, EC 4.4.1.22). Catalysed by S-(hydroxymethyl)glutathione synthase: J169_00854.
- Formaldehyde => Formate. S-(Hydroxymethyl)glutathione + NAD+ <=> S-Formylglutathione + NADH + H+ (R06983, EC 1.1.1.284). Catalysed by S-(hydroxymethyl)glutathione dehydrogenase / alcohol dehydrogenase: J169_00769, J169_00853.
- D-Glucono-1,5-lactone => D-Gluconic acid. D-Glucono-1,5-lactone + H2O <=> D-Gluconic acid (R01519, EC 3.1.1.17). Catalysed by gluconolactonase: J169_00666, J169_04426.

The pathway described above: Carbon metabolism - Xanthomonas citri pv. citri NT17
KEGG pathway xcn01200
Class: Pathway map

Carbon metabolism is the most basic aspect of life. This map presents an overall view of central carbon metabolism, where the number of carbons is shown for each compound denoted by a circle, excluding a cofactor (CoA, CoM, THF, or THMPT) that is replaced by an asterisk. The map contains carbon utilization pathways of glycolysis (map00010), pentose phosphate pathway (map00030), and citrate cycle (map00020), and six known carbon fixation pathways (map00710 and map00720) as well as some pathways of methane metabolism (map00680). The six carbon fixation pathways are: (1) reductive pentose phosphate cycle (Calvin cycle) in plants and cyanobacteria that perform oxygenic photosynthesis, (2) reductive citrate cycle in photosynthetic green sulfur bacteria and some chemolithoautotrophs, (3) 3-hydroxypropionate bi-cycle in photosynthetic green nonsulfur bacteria, two variants of 4-hydroxybutyrate pathways in Crenarchaeota called (4) hydroxypropionate-hydroxybutyrate cycle and (5) dicarboxylate-hydroxybutyrate cycle, and (6) reductive acetyl-CoA pathway in methanogenic bacteria.

[Modules complete in this genome]
- Citrate cycle, first carbon oxidation, oxaloacetate => 2-oxoglutarate (M00010)
- Citrate cycle, second carbon oxidation, 2-oxoglutarate => oxaloacetate (M00011)
- Glyoxylate cycle (M00012)
- Glycolysis, core module involving three-carbon compounds (M00002)
- Pentose phosphate pathway (Pentose phosphate cycle) (M00004)
- PRPP biosynthesis, ribose-5P => PRPP (M00005)
- Pentose phosphate pathway, oxidative phase, glucose-6P => ribulose-5P (M00006)
- Glycolysis (Embden-Meyerhof pathway), glucose => pyruvate (M00001)
- Pentose phosphate pathway, non-oxidative phase, fructose-6P => ribose-5P (M00007)
- Entner-Doudoroff pathway, glucose-6P => glyceraldehyde-3P + pyruvate (M00008)
- Citrate cycle (TCA cycle, Krebs cycle) (M00009)
- Glycine cleavage system (M00621)
- CAM (Crassulacean acid metabolism), dark (M00168)
- Pyruvate oxidation, pyruvate => acetyl-CoA (M00307)
- Methylcitrate cycle (M00982)
